One subsystem of Path2Models BMID000000141276, a genome-scale metabolic model of Pyrococcus furiosus (strain ATCC 43587 / DSM 3638 / JCM 8422 / Vc1): 2 reactions and 4 genes.
The model assigns no subsystems; reactions are grouped by the KEGG pathway of their KEGG reaction, so a group may be only a fragment of its pathway. Arrows are two-way because the pipeline did not curate directions.

reaction | equation | compartment | EC | gene rule | PMID
UTP:alpha-D-glucose-1-phosphate uridylyltransferase | H(+) + diphosphate(3-) + UDP-D-glucose(2-) ⇌ H(+) + UTP (3-) + alpha-D-glucose 1-phosphate(2-) | intracellular | 2.7.7.9 | galU [PF0770] or PF_RS06780 [PF1356] | -
UDP-glucose:NAD+ 6-oxidoreductase | H2O + UDP-D-glucose(2-) + 2 NAD(+) ⇌ 3 H(+) + 2 NADH(2-) + UDP-alpha-D-glucuronate(3-) | intracellular | 1.1.1.22 | PF_RS03875 [PF0771] or PF_RS06775 [PF1355] | -

Subsystem: Pentose and glucuronate interconversions